Folate biosynthesis - Microbacterium sp. SGAir0570
KEGG pathway mics00790
Organism: Microbacterium sp. SGAir0570 (Prokaryotes > Bacteria > Actinomycetota > Microbacterium)
Derived from the reference map by orthology, which does not show that the pathway is active here.
Class: Metabolism > Metabolism of cofactors and vitamins

Tetrahydrofolate biosynthesis, GTP => THF (module M00126, partly present):
Step 1: GTP => Formamidopyrimidine nucleoside triphosphate. GTP + H2O <=> Formamidopyrimidine nucleoside triphosphate (R00428, EC 3.5.4.16). Catalysed by GTP cyclohydrolase IA: C1N74_01525.
Step 2: Formamidopyrimidine nucleoside triphosphate => 2,5-Diaminopyrimidine nucleoside triphosphate. Formamidopyrimidine nucleoside triphosphate + H2O <=> 2,5-Diaminopyrimidine nucleoside triphosphate + Formate (R05046, EC 3.5.4.16). Catalysed by GTP cyclohydrolase IA: C1N74_01525.
Step 3: 2,5-Diaminopyrimidine nucleoside triphosphate <=> 2,5-Diamino-6-(5'-triphosphoryl-3',4'-trihydroxy-2'-oxopentyl)-amino-4-oxopyrimidine (R05048, EC 3.5.4.16). Catalysed by GTP cyclohydrolase IA: C1N74_01525.
Step 4: 2,5-Diamino-6-(5'-triphosphoryl-3',4'-trihydroxy-2'-oxopentyl)-amino-4-oxopyrimidine => 7,8-Dihydroneopterin 3'-triphosphate. 7,8-Dihydroneopterin 3'-triphosphate + H2O <=> 2,5-Diamino-6-(5'-triphosphoryl-3',4'-trihydroxy-2'-oxopentyl)-amino-4-oxopyrimidine (R04639, EC 3.5.4.16). Catalysed by GTP cyclohydrolase IA: C1N74_01525.
Step 5: 7,8-Dihydroneopterin 3'-triphosphate => Dihydroneopterin phosphate. Reaction R04638. No gene is listed for this step.
Step 6: Dihydroneopterin phosphate => 7,8-Dihydroneopterin. Reaction R04621. No gene is listed for this step.
  Alternative to steps 5-6: 7,8-Dihydroneopterin 3'-triphosphate => 7,8-Dihydroneopterin. 7,8-Dihydroneopterin 3'-triphosphate + 3 H2O <=> 7,8-Dihydroneopterin + 3 Orthophosphate (R04620, EC 3.1.3.1). Catalysed by alkaline phosphatase: C1N74_12835.
Step 7: 7,8-Dihydroneopterin => 6-(Hydroxymethyl)-7,8-dihydropterin. 7,8-Dihydroneopterin <=> Glycolaldehyde + 6-(Hydroxymethyl)-7,8-dihydropterin (R03504, EC 4.1.2.25). Catalysed by 7,8-dihydroneopterin aldolase/epimerase/oxygenase: folB (C1N74_01535).
Step 8: 6-(Hydroxymethyl)-7,8-dihydropterin => 6-Hydroxymethyl-7,8-dihydropterin diphosphate. ATP + 6-(Hydroxymethyl)-7,8-dihydropterin <=> AMP + 6-Hydroxymethyl-7,8-dihydropterin diphosphate (R03503, EC 2.7.6.3). Catalysed by 2-amino-4-hydroxy-6-hydroxymethyldihydropteridine diphosphokinase: folK (C1N74_01540).
Step 9: From the product of step 7: 6-(Hydroxymethyl)-7,8-dihydropterin => Dihydropteroate. 6-(Hydroxymethyl)-7,8-dihydropterin + 4-Aminobenzoate <=> Dihydropteroate + H2O (R03066, EC 2.5.1.15). Catalysed by dihydropteroate synthase: folP (C1N74_01530).
Step 10: From the product of step 8: 6-Hydroxymethyl-7,8-dihydropterin diphosphate => Dihydropteroate. 6-Hydroxymethyl-7,8-dihydropterin diphosphate + 4-Aminobenzoate <=> Diphosphate + Dihydropteroate (R03067, EC 2.5.1.15). Catalysed by dihydropteroate synthase: folP.
Step 11: Dihydropteroate => Dihydrofolate. ATP + Dihydropteroate + L-Glutamate <=> ADP + Orthophosphate + Dihydrofolate (R02237, EC 6.3.2.12, 6.3.2.17). Catalysed by dihydrofolate synthase / folylpolyglutamate synthase: C1N74_08130.
Step 12: Dihydrofolate <=> Tetrahydrofolate. Reaction R00936 or R00939. No gene is listed for this step.

Molybdenum cofactor biosynthesis, GTP => molybdenum cofactor (module M00880, partly present):
Step 1: GTP => (8S)-3',8-Cyclo-7,8-dihydroguanosine 5'-triphosphate. GTP + S-Adenosyl-L-methionine + Reduced acceptor <=> (8S)-3',8-Cyclo-7,8-dihydroguanosine 5'-triphosphate + 5'-Deoxyadenosine + L-Methionine + Acceptor (R09394, EC 4.1.99.22). Catalysed by GTP 3',8-cyclase: C1N74_04545.
Step 2: (8S)-3',8-Cyclo-7,8-dihydroguanosine 5'-triphosphate => Precursor Z. (8S)-3',8-Cyclo-7,8-dihydroguanosine 5'-triphosphate + H2O <=> Precursor Z + Diphosphate (R11372, EC 4.6.1.17). Catalysed by cyclic pyranopterin monophosphate synthase: moaC (C1N74_04485).
Step 3: Precursor Z => Molybdopterin. Precursor Z + 2 Thiocarboxy-[sulfur-carrier protein] <=> Molybdopterin + 2 Sulfur-carrier protein (R09395, EC 2.8.1.12). Catalysed by molybdopterin synthase catalytic subunit: C1N74_04475.
Step 4: Molybdopterin => Adenylated molybdopterin. Reaction R09726. No gene is listed for this step.
Step 5: Adenylated molybdopterin => Molybdoenzyme molybdenum cofactor. Adenylated molybdopterin + Molybdate <=> Molybdoenzyme molybdenum cofactor + AMP + H2O (R09735, EC 2.10.1.1). Catalysed by molybdopterin molybdotransferase: C1N74_04490.

Further reactions:
  GTP => 2,5-Diamino-6-(5-phospho-D-ribosylamino)pyrimidin-4(3H)-one. GTP + 4 H2O <=> Formate + 2,5-Diamino-6-(5-phospho-D-ribosylamino)pyrimidin-4(3H)-one + 2 Orthophosphate (R00425, EC 3.5.4.25). Catalysed by 3,4-dihydroxy 2-butanone 4-phosphate synthase / GTP cyclohydrolase II: C1N74_12460.
  7,8-Dihydroneopterin => 7,8-Dihydroxanthopterin. 7,8-Dihydroneopterin + Oxygen <=> 7,8-Dihydroxanthopterin + Formate + Glycolaldehyde (R11037, EC 1.13.11.81). Catalysed by 7,8-dihydroneopterin aldolase/epimerase/oxygenase: folB.
  7,8-Dihydroneopterin <=> 7,8-Dihydromonapterin (R11073, EC 5.1.99.8). Catalysed by 7,8-dihydroneopterin aldolase/epimerase/oxygenase: folB.
  Tetrahydrofolate <=> THF-L-glutamate. ATP + Tetrahydrofolate + L-Glutamate <=> ADP + Orthophosphate + THF-L-glutamate (R00942, EC 6.3.2.17). Catalysed by dihydrofolate synthase / folylpolyglutamate synthase: C1N74_08130.
  Chorismate => 4-Amino-4-deoxychorismate. Chorismate + L-Glutamine <=> 4-Amino-4-deoxychorismate + L-Glutamate (R01716, EC 2.6.1.85). Catalysed by para-aminobenzoate synthetase component II: C1N74_00100; para-aminobenzoate synthetase component I: C1N74_08230.
  4-Amino-4-deoxychorismate => 4-Aminobenzoate. 4-Amino-4-deoxychorismate <=> 4-Aminobenzoate + Pyruvate (R05553, EC 4.1.3.38). Catalysed by 4-amino-4-deoxychorismate lyase: C1N74_10710.
  THF-polyglutamate <=> THF-polyglutamate. ATP + THF-polyglutamate(n) + L-Glutamate <=> ADP + Orthophosphate + THF-polyglutamate(n+1) (R04241, EC 6.3.2.17). Catalysed by dihydrofolate synthase / folylpolyglutamate synthase: C1N74_08130.
